# Triacylglycerol Degradation TG(18:1(11Z)/18:0/22:0) (SMP0012922, PW013785)

Organism: Arabidopsis thaliana
Category: Metabolite Pathway / Metabolic

## Reactions and transport
1. TG(18:1(11Z)/18:0/22:0) + Water => Hydrogen Ion + Behenic acid + DG(18:1(11Z)/18:0/0:0); enzyme: triacylglycerol lipase (SDP1); EC 3.1.1.3
2. Water + DG(18:1(11Z)/18:0/0:0) => Hydrogen Ion + MG(0:0/18:0/0:0) + cis-Vaccenic acid; enzyme: diglyceride lipase (?); EC 3.1.1.34/3.1.1.79
3. MG(0:0/18:0/0:0) => MG(18:0/0:0/0:0); spontaneous
4. Water + MG(18:0/0:0/0:0) => Glycerol + Stearic acid + Hydrogen Ion; enzyme: acylhydrolase (DSEL); EC 3.1.1.23
5. Glycerol + Adenosine triphosphate <=> Adenosine diphosphate + Hydrogen Ion + Glycerol 3-phosphate; enzyme: glycerol kinase (NHO1); EC 2.7.1.30
6. Transport: Glycerol 3-phosphate [Cytosol] => Glycerol 3-phosphate [Mitochondrial Inner Membrane]; transporter: glycerol 3-phosphate transporter (?)
7. Glycerol 3-phosphate + an electron-transfer quinone => Glycerone phosphate + electron-transfer quinol; enzyme: glycerol-3-phosphate dehydrogenase (SDP6); EC 1.1.5.3

## Linked pathways
diacylglycerol and triacylglycerol biosynthesis via TG(18:1(11Z)/18:0/22:0)

## Proteins
glycerol kinase (NHO1, Q9M8L4); acylhydrolase (DSEL, O49523); glycerol 3-phosphate transporter (?, Z0Z000); glycerol-3-phosphate dehydrogenase (SDP6, Q9SS48); diglyceride lipase (?, Z0Z000); triacylglycerol lipase (SDP1, Q9LZA6)

## Metabolites
Adenosine diphosphate; Adenosine triphosphate; Behenic acid; DG(18:1(11Z)/18:0/0:0); Glycerol; Glycerol 3-phosphate; Glycerone phosphate; Hydrogen Ion; MG(0:0/18:0/0:0); MG(18:0/0:0/0:0); Stearic acid; TG(18:1(11Z)/18:0/22:0); Water; an electron-transfer quinone; cis-Vaccenic acid; electron-transfer quinol

## Description
In higher plants, the primary seed storage reserve is triacylglycerol rather than carbohydrates. Thus, triacylglycerol degradation is an important pathway from which plants obtain energy for growth. First, triacylglycerol lipase, an enzyme localized to the oil body (storage vacuole) membrane, catalyzes the conversion of a triglyceride into a 1,2-diglyceride. Second, the predicted enzyme diglyceride lipase (coloured orange in the image) is theorized to catalyze the conversion of a 1,2-diglyceride iinto a 2-acylglycerol. Third, a 2-acylglycerol is spontaneously converted into a 1-monoglyceride. Fourth, acylhydrolase catalyzes the conversion of a 1-monoglyceride into glycerol. Fifth, glycerol kinase catalyzes the conversion of glycerol into glycerol 3-phosphate. Sixth, glycerol-3-phosphate dehydrogenase (coloured dark green in the image), localized to the mitochondrial inner membrane, catalyzes the conversion of glycerol 3-phosphate into glycerone phosphate.

## References
PMID 22303259, PMID 21477884, PMID 14756771, PMID 12586344, PMID 11130712, PMID 27862469, PMID 11130713